One subsystem of Model Exported from COBRA Toolbox (hongzhonglu/yeast_GEM_multi_omics_analysis), a genome-scale metabolic model of Saccharomyces cerevisiae S288C: 10 reactions and 12 genes.

reaction | equation | compartment | EC | gene rule | PMID
acetyl-CoA synthetase | acetate + ATP + coenzyme A -> acetyl-CoA + AMP + diphosphate | cytoplasm | - | ACS1 [YAL054C] or ACS2 [YLR153C] | -
acetyl-CoA synthetase nuclear | acetate + ATP + coenzyme A -> acetyl-CoA + AMP + diphosphate | cytoplasm | - | ACS2 [YLR153C] | -
homocitrate synthase | 2-oxoglutarate + acetyl-CoA + H2O -> coenzyme A + H+ + homocitrate | cytoplasm | - | LYS21 [YDL131W] or LYS20 [YDL182W] | -
aldehyde dehydrogenase (acetylaldehyde, NADP) | acetaldehyde + H2O + NADP(+) -> acetate + 2 H+ + NADPH | cytoplasm | - | ALD5 [YER073W] or ALD4 [YOR374W] | -
L-lactaldehyde:NADP+ 1-oxidoreductase | H+ + methylglyoxal + NADPH -> (S)-lactaldehyde + NADP(+) | cytoplasm | - | GRE3 [YHR104W] or GRE2 [YOL151W] | -
lactaldehyde dehydrogenase | (S)-lactaldehyde + H2O + NAD -> (S)-lactate + 2 H+ + NADH | cytoplasm | - | GRE2 [YOL151W] | -
lactoylglutathione lyase | glutathione + methylglyoxal -> (R)-S-lactoylglutathione | cytoplasm | - | GLO1 [YML004C] | -
malic enzyme (NADP) | (S)-malate + NADP(+) -> carbon dioxide + NADPH + pyruvate | cytoplasm | - | MAE1 [YKL029C] | -
pyruvate carboxylase | ATP + bicarbonate + pyruvate -> ADP + H+ + oxaloacetate + phosphate | cytoplasm | - | PYC2 [YBR218C] or PYC1 [YGL062W] | -
homocitrate synthase | 2-oxoglutarate + acetyl-CoA + H2O -> coenzyme A + H+ + homocitrate | cytoplasm | - | LYS21 [YDL131W] or LYS20 [YDL182W] | -

Genes: ACS1, ACS2, ALD5, ALD4, LYS21, LYS20, GRE3, GRE2, GLO1, MAE1, PYC2, PYC1

Subsystem: Pyruvate metabolism